A KEGG organism pathway
Organism: Xanthomonas oryzae pv. oryzicola CFBP7342 (Prokaryotes > Bacteria > other Gammaproteobacteria > Xanthomonas)
Genes are placed on KEGG's reference pathway by orthology. The organism may not use every step.
Only part of this genome's gene assignments is listed here.

Reaction sequence 1:
Step 1: L-Aspartate => 4-Phospho-L-aspartate. ATP + L-Aspartate <=> ADP + 4-Phospho-L-aspartate (R00480, EC 2.7.2.4). Catalysed by bifunctional aspartokinase / homoserine dehydrogenase 1: BE73_10445; bifunctional diaminopimelate decarboxylase / aspartate kinase: BE73_15885.
Step 2: 4-Phospho-L-aspartate => L-Aspartate 4-semialdehyde. L-Aspartate 4-semialdehyde + Orthophosphate + NADP+ <=> 4-Phospho-L-aspartate + NADPH + H+ (R02291, EC 1.2.1.11). Catalysed by aspartate-semialdehyde dehydrogenase: BE73_14655.
Step 3: L-Aspartate 4-semialdehyde => (2S,4S)-4-Hydroxy-2,3,4,5-tetrahydrodipicolinate. L-Aspartate 4-semialdehyde + Pyruvate <=> (2S,4S)-4-Hydroxy-2,3,4,5-tetrahydrodipicolinate + H2O (R10147, EC 4.3.3.7). Catalysed by 4-hydroxy-tetrahydrodipicolinate synthase: BE73_10210.
Step 4: (2S,4S)-4-Hydroxy-2,3,4,5-tetrahydrodipicolinate => 2,3,4,5-Tetrahydrodipicolinate. 2,3,4,5-Tetrahydrodipicolinate + NAD+ + H2O <=> (2S,4S)-4-Hydroxy-2,3,4,5-tetrahydrodipicolinate + NADH + H+ (R04198, EC 1.17.1.8). Catalysed by 4-hydroxy-tetrahydrodipicolinate reductase: BE73_10715. Alternatively: 2,3,4,5-Tetrahydrodipicolinate + NADP+ + H2O <=> (2S,4S)-4-Hydroxy-2,3,4,5-tetrahydrodipicolinate + NADPH + H+ (R04199, EC 1.17.1.8). Catalysed by 4-hydroxy-tetrahydrodipicolinate reductase: BE73_10715.
Step 5: 2,3,4,5-Tetrahydrodipicolinate => N-Succinyl-2-L-amino-6-oxoheptanedioate. Succinyl-CoA + 2,3,4,5-Tetrahydrodipicolinate + H2O <=> CoA + N-Succinyl-2-L-amino-6-oxoheptanedioate (R04365, EC 2.3.1.117). Catalysed by 2,3,4,5-tetrahydropyridine-2,6-dicarboxylate N-succinyltransferase: BE73_07450.
Step 6: N-Succinyl-2-L-amino-6-oxoheptanedioate <=> N-Succinyl-LL-2,6-diaminoheptanedioate. N-Succinyl-LL-2,6-diaminoheptanedioate + 2-Oxoglutarate <=> N-Succinyl-2-L-amino-6-oxoheptanedioate + L-Glutamate (R04475, EC 2.6.1.17). Catalysed by acetylornithine/N-succinyldiaminopimelate aminotransferase: BE73_17470.
Step 7: N-Succinyl-LL-2,6-diaminoheptanedioate => LL-2,6-Diaminoheptanedioate. N-Succinyl-LL-2,6-diaminoheptanedioate + H2O <=> Succinate + LL-2,6-Diaminoheptanedioate (R02734, EC 3.5.1.18). Catalysed by succinyl-diaminopimelate desuccinylase: BE73_07470.
Step 8: LL-2,6-Diaminoheptanedioate <=> meso-2,6-Diaminoheptanedioate (R02735, EC 5.1.1.7). Catalysed by diaminopimelate epimerase: BE73_20985.
Step 9: meso-2,6-Diaminoheptanedioate => L-Lysine. meso-2,6-Diaminoheptanedioate <=> L-Lysine + CO2 (R00451, EC 4.1.1.20). Catalysed by bifunctional diaminopimelate decarboxylase / aspartate kinase: BE73_15885.

Further reactions:
- 2-Oxoadipate <=> L-2-Aminoadipate. L-2-Aminoadipate + 2-Oxoglutarate <=> 2-Oxoadipate + L-Glutamate (R01939, EC 2.6.1.39). Catalysed by 2-aminoadipate transaminase: BE73_10705.
- meso-2,6-Diaminoheptanedioate => UDP-N-acetylmuramoyl-L-alanyl-gamma-D-glutamyl-meso-2,6-diaminopimelate. ATP + UDP-N-acetylmuramoyl-L-alanyl-D-glutamate + meso-2,6-Diaminoheptanedioate <=> ADP + Orthophosphate + UDP-N-acetylmuramoyl-L-alanyl-gamma-D-glutamyl-meso-2,6-diaminopimelate (R02788, EC 6.3.2.13). Catalysed by UDP-N-acetylmuramoyl-L-alanyl-D-glutamate--2,6-diaminopimelate ligase: BE73_20185.
- UDP-N-acetylmuramoyl-L-alanyl-gamma-D-glutamyl-meso-2,6-diaminopimelate => UDP-N-acetylmuramoyl-L-alanyl-D-glutamyl-6-carboxy-L-lysyl-D-alanyl-D-alanine. ATP + UDP-N-acetylmuramoyl-L-alanyl-gamma-D-glutamyl-meso-2,6-diaminopimelate + D-Alanyl-D-alanine <=> ADP + Orthophosphate + UDP-N-acetylmuramoyl-L-alanyl-D-glutamyl-6-carboxy-L-lysyl-D-alanyl-D-alanine (R04617, EC 6.3.2.10). Catalysed by UDP-N-acetylmuramoyl-tripeptide--D-alanyl-D-alanine ligase: BE73_20180.
- L-Homoserine <=> L-Aspartate 4-semialdehyde. L-Homoserine + NAD+ <=> L-Aspartate 4-semialdehyde + NADH + H+ (R01773, EC 1.1.1.3). Catalysed by bifunctional aspartokinase / homoserine dehydrogenase 1: BE73_10445.
- L-Homoserine <=> L-Aspartate 4-semialdehyde. L-Homoserine + NADP+ <=> L-Aspartate 4-semialdehyde + NADPH + H+ (R01775, EC 1.1.1.3). Catalysed by bifunctional aspartokinase / homoserine dehydrogenase 1: BE73_10445.

The pathway described above: Lysine biosynthesis - Xanthomonas oryzae pv. oryzicola CFBP7342
KEGG pathway xoz00300
Class: Metabolism > Amino acid metabolism

Modules complete in this genome:
- Lysine biosynthesis, succinyl-DAP pathway, aspartate => lysine (M00016)
